beta-alanine biosynthesis I in an organism or community that the file does not name
Subsystem of C_beijerinckii_13821 (DriesClose/Validation-PaRMMoSaHN), a genome-scale metabolic model of an organism or community that the file does not name. It holds 3 reactions and 4 genes.

reaction | equation | compartment | EC | gene rule | PMID
rxn01564_c0: Tryptamine:oxygen oxidoreductase(deaminating)(flavin-containing) | H2O + O2 + Tryptamine => H2O2 + NH3 + Indoleacetaldehyde | cytosol | 1.4.3.4, 1.4.3.9 | EGBHEG_10885 | -
rxn01867_c0: p-cumic alcohol:NAD+ oxidoreductase | H2O + NAD + Betaine aldehyde => 2 H+ + NADH + BET | cytosol | 1.2.1.8 | EGBHEG_04120 or EGBHEG_26430 or EGBHEG_26450 | -
rxn01868_c0: p-Cumic alcohol:NADP+ oxidoreductase | H2O + NADP + Betaine aldehyde <=> 2 H+ + NADPH + BET | cytosol | 1.2.1.8 | EGBHEG_04120 or EGBHEG_26430 or EGBHEG_26450 | -